Unassigned in Staphylococcus aureus subsp aureus CIG1096
Subsystem of AGORA2 Staphylococcus aureus subsp aureus CIG1096, a genome-scale metabolic model of Staphylococcus aureus subsp aureus CIG1096, version 2.01. It holds 5 reactions and 4 genes.

1. Propanoate:CoA ligase (AMP-forming) irreversible
   ATP + H+ + Propionate → Propinol adenylate + Diphosphate  (cytosol)
   Genes: SACIG1096_RS15585

2. Propinol Adenylate:Coa Ligase (AMP-Forming) Ec:6.2.1.17 Ec:6.2.1.1
   Propinol adenylate + CoA ⇌ AMP + H+ + Propanoyl-CoA  (cytosol)
   Genes: SACIG1096_RS15585
   MetaNetX MNXR5630

3. ATP:(R)-Glycerate 3-Phosphotransferase Ec:2.7.1.31
   ATP + D-glycerate → 3-Phospho-D-glycerate + ADP + H+  (cytosol)
   Genes: SACIG1096_RS05700 or SACIG1096_RS10580
   MetaNetX MNXR2756

4. Isocitrate:NADP+ Oxidoreductase (Decarboxylating) Ec:1.1.1.42
   Isocitrate + NADP+ ⇌ oxalatosuccinate(3-) + H+ + NADPH  (cytosol)
   Genes: SACIG1096_RS15395
   KEGG R01899; MetaNetX MNXR105340

5. Oxalosuccinate:NADP+ Oxidoreductase (Decarboxylating) Ec:1.1.1.42
   oxalatosuccinate(3-) + H+ → 2-Oxoglutarate + CO2  (cytosol)
   Genes: SACIG1096_RS15395
   KEGG R00268; MetaNetX MNXR105305

Genes: SACIG1096_RS15395, SACIG1096_RS15585, SACIG1096_RS05700, SACIG1096_RS10580